yHMPu5000034710_Kluyveromyces_dobzhanskii (Yeast-Species-GEMs, models): Nitrogen metabolism
Organism: The Consensus Genome-Scale Metabolic Model of Yeast
4 reactions and 5 genes.

1. glutamate dehydrogenase (NAD) (r_0470), EC 1.4.1.2
   H2O + L-glutamate + NAD -> 2-oxoglutarate + ammonium + H+ + NADH  (cytoplasm)
   Genes: GDH2

2. glutamate dehydrogenase (NADP) (r_0471), EC 1.4.1.4
   2-oxoglutarate + ammonium + H+ + NADPH -> H2O + L-glutamate + NADP(+)  (cytoplasm)
   Genes: GDH3 or GDH1

3. glutamine synthetase (r_0476), EC 6.3.1.2
   ammonium + ATP + L-glutamate -> ADP + H+ + L-glutamine + phosphate  (cytoplasm)
   Genes: GLN1

4. glutamate synthase (NADH2) (r_0472), EC 1.4.1.14
   2-oxoglutarate + H+ + L-glutamine + NADH -> 2 L-glutamate + NAD  (cytoplasm)
   Genes: GLT1

Genes: GDH2, GDH3, GDH1, GLT1, GLN1